A KEGG organism pathway
Organism: Oceanimonas sp. AH20CE76 (Prokaryotes > Bacteria > other Gammaproteobacteria > Oceanimonas)
Genes are placed on KEGG's reference pathway by orthology. The organism may not use every step.
Only part of this genome's gene assignments is listed here. (part 1 of 5)

## Reaction sequence 1 (genes listed for only part of it)
Step 1: Palmitoyl-CoA <=> trans-Hexadec-2-enoyl-CoA. Reaction R01279.
Step 2: trans-Hexadec-2-enoyl-CoA <=> (S)-3-Hydroxyhexadecanoyl-CoA. (S)-3-Hydroxyhexadecanoyl-CoA <=> trans-Hexadec-2-enoyl-CoA + H2O (R04738, EC 4.2.1.17). Catalysed by 3-hydroxyacyl-CoA dehydrogenase / enoyl-CoA hydratase / 3-hydroxybutyryl-CoA epimerase: fadJ (N2M06_09300); 3-hydroxyacyl-CoA dehydrogenase / enoyl-CoA hydratase / 3-hydroxybutyryl-CoA epimerase / enoyl-CoA isomerase: fadB (N2M06_15715).
Step 3: (S)-3-Hydroxyhexadecanoyl-CoA <=> 3-Oxopalmitoyl-CoA. (S)-3-Hydroxyhexadecanoyl-CoA + NAD+ <=> 3-Oxopalmitoyl-CoA + NADH + H+ (R04737, EC 1.1.1.35). Catalysed by 3-hydroxyacyl-CoA dehydrogenase / enoyl-CoA hydratase / 3-hydroxybutyryl-CoA epimerase: fadJ; 3-hydroxyacyl-CoA dehydrogenase / enoyl-CoA hydratase / 3-hydroxybutyryl-CoA epimerase / enoyl-CoA isomerase: fadB.
Step 4: 3-Oxopalmitoyl-CoA <=> Tetradecanoyl-CoA + Acetyl-CoA. Tetradecanoyl-CoA + Acetyl-CoA <=> CoA + 3-Oxopalmitoyl-CoA (R03991, EC 2.3.1.16). Catalysed by acetyl-CoA acyltransferase: fadI (N2M06_09305), fadA (N2M06_15720).
Step 5: Tetradecanoyl-CoA <=> trans-Tetradec-2-enoyl-CoA. Reaction R03990.
Step 6: trans-Tetradec-2-enoyl-CoA <=> (S)-3-Hydroxytetradecanoyl-CoA. (S)-3-Hydroxytetradecanoyl-CoA <=> trans-Tetradec-2-enoyl-CoA + H2O (R04740, EC 4.2.1.17). Catalysed by 3-hydroxyacyl-CoA dehydrogenase / enoyl-CoA hydratase / 3-hydroxybutyryl-CoA epimerase: fadJ; 3-hydroxyacyl-CoA dehydrogenase / enoyl-CoA hydratase / 3-hydroxybutyryl-CoA epimerase / enoyl-CoA isomerase: fadB.
Step 7: (S)-3-Hydroxytetradecanoyl-CoA <=> 3-Oxotetradecanoyl-CoA. (S)-3-Hydroxytetradecanoyl-CoA + NAD+ <=> 3-Oxotetradecanoyl-CoA + NADH (R04739, EC 1.1.1.35). Catalysed by 3-hydroxyacyl-CoA dehydrogenase / enoyl-CoA hydratase / 3-hydroxybutyryl-CoA epimerase: fadJ; 3-hydroxyacyl-CoA dehydrogenase / enoyl-CoA hydratase / 3-hydroxybutyryl-CoA epimerase / enoyl-CoA isomerase: fadB.
Step 8: 3-Oxotetradecanoyl-CoA <=> Lauroyl-CoA + Acetyl-CoA. Lauroyl-CoA + Acetyl-CoA <=> CoA + 3-Oxotetradecanoyl-CoA (R03858, EC 2.3.1.16). Catalysed by acetyl-CoA acyltransferase: fadI, fadA.
Step 9: Lauroyl-CoA <=> 2-trans-Dodecenoyl-CoA. Reaction R03857.
Step 10: 2-trans-Dodecenoyl-CoA <=> (S)-3-Hydroxydodecanoyl-CoA. (S)-3-Hydroxydodecanoyl-CoA <=> 2-trans-Dodecenoyl-CoA + H2O (R04170, EC 4.2.1.17). Catalysed by 3-hydroxyacyl-CoA dehydrogenase / enoyl-CoA hydratase / 3-hydroxybutyryl-CoA epimerase: fadJ; 3-hydroxyacyl-CoA dehydrogenase / enoyl-CoA hydratase / 3-hydroxybutyryl-CoA epimerase / enoyl-CoA isomerase: fadB.
Step 11: (S)-3-Hydroxydodecanoyl-CoA <=> 3-Oxododecanoyl-CoA. (S)-3-Hydroxydodecanoyl-CoA + NAD+ <=> 3-Oxododecanoyl-CoA + NADH + H+ (R04741, EC 1.1.1.35). Catalysed by 3-hydroxyacyl-CoA dehydrogenase / enoyl-CoA hydratase / 3-hydroxybutyryl-CoA epimerase: fadJ; 3-hydroxyacyl-CoA dehydrogenase / enoyl-CoA hydratase / 3-hydroxybutyryl-CoA epimerase / enoyl-CoA isomerase: fadB.
Step 12: 3-Oxododecanoyl-CoA <=> Decanoyl-CoA + Acetyl-CoA. Decanoyl-CoA + Acetyl-CoA <=> CoA + 3-Oxododecanoyl-CoA (R04742, EC 2.3.1.16). Catalysed by acetyl-CoA acyltransferase: fadI, fadA.
Step 13: Decanoyl-CoA <=> trans-Dec-2-enoyl-CoA. Reaction R04754.
Step 14: trans-Dec-2-enoyl-CoA <=> (S)-Hydroxydecanoyl-CoA. (S)-Hydroxydecanoyl-CoA <=> trans-Dec-2-enoyl-CoA + H2O (R04744, EC 4.2.1.17). Catalysed by 3-hydroxyacyl-CoA dehydrogenase / enoyl-CoA hydratase / 3-hydroxybutyryl-CoA epimerase: fadJ; 3-hydroxyacyl-CoA dehydrogenase / enoyl-CoA hydratase / 3-hydroxybutyryl-CoA epimerase / enoyl-CoA isomerase: fadB.
Step 15: (S)-Hydroxydecanoyl-CoA <=> 3-Oxodecanoyl-CoA. Reaction R04743.
Step 16: 3-Oxodecanoyl-CoA <=> Octanoyl-CoA + Acetyl-CoA. Octanoyl-CoA + Acetyl-CoA <=> CoA + 3-Oxodecanoyl-CoA (R03778, EC 2.3.1.16). Catalysed by acetyl-CoA acyltransferase: fadI, fadA.
Step 17: Octanoyl-CoA <=> trans-Oct-2-enoyl-CoA. Reaction R03777.
Step 18: trans-Oct-2-enoyl-CoA <=> (S)-3-Hydroxyoctanoyl-CoA. (S)-3-Hydroxyoctanoyl-CoA <=> trans-Oct-2-enoyl-CoA + H2O (R04746, EC 4.2.1.17). Catalysed by 3-hydroxyacyl-CoA dehydrogenase / enoyl-CoA hydratase / 3-hydroxybutyryl-CoA epimerase: fadJ; 3-hydroxyacyl-CoA dehydrogenase / enoyl-CoA hydratase / 3-hydroxybutyryl-CoA epimerase / enoyl-CoA isomerase: fadB.
Step 19: (S)-3-Hydroxyoctanoyl-CoA <=> 3-Oxooctanoyl-CoA. (S)-3-Hydroxyoctanoyl-CoA + NAD+ <=> 3-Oxooctanoyl-CoA + NADH + H+ (R04745, EC 1.1.1.35). Catalysed by 3-hydroxyacyl-CoA dehydrogenase / enoyl-CoA hydratase / 3-hydroxybutyryl-CoA epimerase: fadJ; 3-hydroxyacyl-CoA dehydrogenase / enoyl-CoA hydratase / 3-hydroxybutyryl-CoA epimerase / enoyl-CoA isomerase: fadB.
Step 20: 3-Oxooctanoyl-CoA <=> Hexanoyl-CoA + Acetyl-CoA. Hexanoyl-CoA + Acetyl-CoA <=> CoA + 3-Oxooctanoyl-CoA (R04747, EC 2.3.1.16). Catalysed by acetyl-CoA acyltransferase: fadI, fadA.
Step 21: Hexanoyl-CoA <=> trans-Hex-2-enoyl-CoA. Reaction R04751.
Step 22: trans-Hex-2-enoyl-CoA <=> (S)-Hydroxyhexanoyl-CoA. (S)-Hydroxyhexanoyl-CoA <=> trans-Hex-2-enoyl-CoA + H2O (R04749, EC 4.2.1.17). Catalysed by 3-hydroxyacyl-CoA dehydrogenase / enoyl-CoA hydratase / 3-hydroxybutyryl-CoA epimerase: fadJ; 3-hydroxyacyl-CoA dehydrogenase / enoyl-CoA hydratase / 3-hydroxybutyryl-CoA epimerase / enoyl-CoA isomerase: fadB.
Step 23: (S)-Hydroxyhexanoyl-CoA <=> 3-Oxohexanoyl-CoA. (S)-Hydroxyhexanoyl-CoA + NAD+ <=> 3-Oxohexanoyl-CoA + NADH + H+ (R04748, EC 1.1.1.35). Catalysed by 3-hydroxyacyl-CoA dehydrogenase / enoyl-CoA hydratase / 3-hydroxybutyryl-CoA epimerase: fadJ; 3-hydroxyacyl-CoA dehydrogenase / enoyl-CoA hydratase / 3-hydroxybutyryl-CoA epimerase / enoyl-CoA isomerase: fadB.
Step 24: 3-Oxohexanoyl-CoA <=> Butanoyl-CoA + Acetyl-CoA. Acetyl-CoA + Butanoyl-CoA <=> CoA + 3-Oxohexanoyl-CoA (R01177, EC 2.3.1.16, 2.3.1.9). Catalysed by acetyl-CoA C-acetyltransferase: N2M06_03390; acetyl-CoA acyltransferase: fadI, fadA.
Step 25: Butanoyl-CoA <=> Crotonoyl-CoA. Reaction R01175.
Step 26: Crotonoyl-CoA <=> (S)-3-Hydroxybutanoyl-CoA. (S)-3-Hydroxybutanoyl-CoA <=> Crotonoyl-CoA + H2O (R03026, EC 4.2.1.17). Catalysed by 3-hydroxyacyl-CoA dehydrogenase / enoyl-CoA hydratase / 3-hydroxybutyryl-CoA epimerase: fadJ; 3-hydroxyacyl-CoA dehydrogenase / enoyl-CoA hydratase / 3-hydroxybutyryl-CoA epimerase / enoyl-CoA isomerase: fadB.
Step 27: (S)-3-Hydroxybutanoyl-CoA <=> Acetoacetyl-CoA. (S)-3-Hydroxybutanoyl-CoA + NAD+ <=> Acetoacetyl-CoA + NADH + H+ (R01975, EC 1.1.1.35). Catalysed by 3-hydroxyacyl-CoA dehydrogenase / enoyl-CoA hydratase / 3-hydroxybutyryl-CoA epimerase: fadJ; 3-hydroxyacyl-CoA dehydrogenase / enoyl-CoA hydratase / 3-hydroxybutyryl-CoA epimerase / enoyl-CoA isomerase: fadB.
Step 28: Acetoacetyl-CoA <=> Acetyl-CoA. 2 Acetyl-CoA <=> CoA + Acetoacetyl-CoA (R00238, EC 2.3.1.16, 2.3.1.9). Catalysed by acetyl-CoA C-acetyltransferase: N2M06_03390; acetyl-CoA acyltransferase: fadI, fadA.

## Reaction sequence 2 (genes listed for only part of it)
Step 1: Acetyl-[acyl-carrier protein] + Malonyl-[acyl-carrier protein] <=> Acetoacetyl-[acp]. Acetyl-[acyl-carrier protein] + Malonyl-[acyl-carrier protein] <=> Acetoacetyl-[acp] + CO2 + Acyl-carrier protein (R04355, EC 2.3.1.179, 2.3.1.41). Catalysed by 3-oxoacyl-[acyl-carrier-protein] synthase I: fabB (N2M06_09470); 3-oxoacyl-[acyl-carrier-protein] synthase II: fabF (N2M06_08280).
Step 2: Acetoacetyl-[acp] <=> (3R)-3-Hydroxybutanoyl-[acyl-carrier protein]. Reaction R04533.
Step 3: (3R)-3-Hydroxybutanoyl-[acyl-carrier protein] <=> But-2-enoyl-[acyl-carrier protein]. (3R)-3-Hydroxybutanoyl-[acyl-carrier protein] <=> But-2-enoyl-[acyl-carrier protein] + H2O (R04428, EC 4.2.1.59). Catalysed by 3-hydroxyacyl-[acyl-carrier protein] dehydratase / trans-2-decenoyl-[acyl-carrier protein] isomerase: fabA (N2M06_07745).
Step 4: But-2-enoyl-[acyl-carrier protein] <=> Butyryl-[acp]. Reaction R04429 or R04430.
Step 5: Butyryl-[acp] + Malonyl-[acyl-carrier protein] <=> 3-Oxohexanoyl-[acp]. Butyryl-[acp] + Malonyl-[acyl-carrier protein] <=> 3-Oxohexanoyl-[acp] + CO2 + Acyl-carrier protein (R04952, EC 2.3.1.179, 2.3.1.41). Catalysed by 3-oxoacyl-[acyl-carrier-protein] synthase I: fabB; 3-oxoacyl-[acyl-carrier-protein] synthase II: fabF.
Step 6: 3-Oxohexanoyl-[acp] <=> (3R)-3-Hydroxyhexanoyl-[acyl-carrier protein]. Reaction R04953.
Step 7: (3R)-3-Hydroxyhexanoyl-[acyl-carrier protein] <=> trans-Hex-2-enoyl-[acp]. (3R)-3-Hydroxyhexanoyl-[acyl-carrier protein] <=> trans-Hex-2-enoyl-[acp] + H2O (R04954, EC 4.2.1.59). Catalysed by 3-hydroxyacyl-[acyl-carrier protein] dehydratase / trans-2-decenoyl-[acyl-carrier protein] isomerase: fabA.
Step 8: trans-Hex-2-enoyl-[acp] <=> Hexanoyl-[acp]. Reaction R04955 or R04956.
Step 9: Hexanoyl-[acp] + Malonyl-[acyl-carrier protein] <=> 3-Oxooctanoyl-[acp]. Hexanoyl-[acp] + Malonyl-[acyl-carrier protein] <=> 3-Oxooctanoyl-[acp] + CO2 + Acyl-carrier protein (R04957, EC 2.3.1.179, 2.3.1.41). Catalysed by 3-oxoacyl-[acyl-carrier-protein] synthase I: fabB; 3-oxoacyl-[acyl-carrier-protein] synthase II: fabF.
Step 10: 3-Oxooctanoyl-[acp] <=> (3R)-3-Hydroxyoctanoyl-[acyl-carrier protein]. Reaction R04536.
Step 11: (3R)-3-Hydroxyoctanoyl-[acyl-carrier protein] <=> trans-Oct-2-enoyl-[acp]. (3R)-3-Hydroxyoctanoyl-[acyl-carrier protein] <=> trans-Oct-2-enoyl-[acp] + H2O (R04537, EC 4.2.1.59). Catalysed by 3-hydroxyacyl-[acyl-carrier protein] dehydratase / trans-2-decenoyl-[acyl-carrier protein] isomerase: fabA.
Step 12: trans-Oct-2-enoyl-[acp] <=> Octanoyl-[acp]. Reaction R04958 or R04959.
Step 13: Octanoyl-[acp] + Malonyl-[acyl-carrier protein] <=> 3-Oxodecanoyl-[acp]. Octanoyl-[acp] + Malonyl-[acyl-carrier protein] <=> 3-Oxodecanoyl-[acp] + CO2 + Acyl-carrier protein (R04960, EC 2.3.1.179, 2.3.1.41). Catalysed by 3-oxoacyl-[acyl-carrier-protein] synthase I: fabB; 3-oxoacyl-[acyl-carrier-protein] synthase II: fabF.
Step 14: 3-Oxodecanoyl-[acp] <=> (3R)-3-Hydroxydecanoyl-[acyl-carrier protein]. Reaction R04534.
Step 15: (3R)-3-Hydroxydecanoyl-[acyl-carrier protein] <=> trans-Dec-2-enoyl-[acp]. (3R)-3-Hydroxydecanoyl-[acyl-carrier protein] <=> trans-Dec-2-enoyl-[acp] + H2O (R04535, EC 4.2.1.59). Catalysed by 3-hydroxyacyl-[acyl-carrier protein] dehydratase / trans-2-decenoyl-[acyl-carrier protein] isomerase: fabA.
Step 16: trans-Dec-2-enoyl-[acp] <=> Decanoyl-[acp]. Reaction R04961 or R04962.
Step 17: Decanoyl-[acp] + Malonyl-[acyl-carrier protein] <=> 3-Oxododecanoyl-[acp]. Decanoyl-[acp] + Malonyl-[acyl-carrier protein] <=> 3-Oxododecanoyl-[acp] + CO2 + Acyl-carrier protein (R04963, EC 2.3.1.179, 2.3.1.41). Catalysed by 3-oxoacyl-[acyl-carrier-protein] synthase I: fabB; 3-oxoacyl-[acyl-carrier-protein] synthase II: fabF.
Step 18: 3-Oxododecanoyl-[acp] <=> (3R)-3-Hydroxydodecanoyl-[acyl-carrier protein]. Reaction R04964.
Step 19: (3R)-3-Hydroxydodecanoyl-[acyl-carrier protein] <=> trans-Dodec-2-enoyl-[acp]. (3R)-3-Hydroxydodecanoyl-[acyl-carrier protein] <=> trans-Dodec-2-enoyl-[acp] + H2O (R04965, EC 4.2.1.59). Catalysed by 3-hydroxyacyl-[acyl-carrier protein] dehydratase / trans-2-decenoyl-[acyl-carrier protein] isomerase: fabA.
Step 20: trans-Dodec-2-enoyl-[acp] <=> Dodecanoyl-[acyl-carrier protein]. Reaction R04724 or R04725.
Step 21: Dodecanoyl-[acyl-carrier protein] + Malonyl-[acyl-carrier protein] <=> 3-Oxotetradecanoyl-[acp]. Dodecanoyl-[acyl-carrier protein] + Malonyl-[acyl-carrier protein] <=> 3-Oxotetradecanoyl-[acp] + CO2 + Acyl-carrier protein (R04726, EC 2.3.1.179, 2.3.1.41). Catalysed by 3-oxoacyl-[acyl-carrier-protein] synthase I: fabB; 3-oxoacyl-[acyl-carrier-protein] synthase II: fabF.
Step 22: 3-Oxotetradecanoyl-[acp] <=> (3R)-3-Hydroxytetradecanoyl-[acyl-carrier protein]. Reaction R04566.
Step 23: (3R)-3-Hydroxytetradecanoyl-[acyl-carrier protein] <=> trans-Tetradec-2-enoyl-[acp]. (3R)-3-Hydroxytetradecanoyl-[acyl-carrier protein] <=> trans-Tetradec-2-enoyl-[acp] + H2O (R04568, EC 4.2.1.59). Catalysed by 3-hydroxyacyl-[acyl-carrier protein] dehydratase / trans-2-decenoyl-[acyl-carrier protein] isomerase: fabA.
Step 24: trans-Tetradec-2-enoyl-[acp] <=> Tetradecanoyl-[acp]. Reaction R04966 or R04967.
Step 25: Tetradecanoyl-[acp] + Malonyl-[acyl-carrier protein] <=> 3-Oxohexadecanoyl-[acp]. Tetradecanoyl-[acp] + Malonyl-[acyl-carrier protein] <=> 3-Oxohexadecanoyl-[acp] + CO2 + Acyl-carrier protein (R04968, EC 2.3.1.179, 2.3.1.41). Catalysed by 3-oxoacyl-[acyl-carrier-protein] synthase I: fabB; 3-oxoacyl-[acyl-carrier-protein] synthase II: fabF.
Step 26: 3-Oxohexadecanoyl-[acp] <=> (3R)-3-Hydroxypalmitoyl-[acyl-carrier protein]. Reaction R04543.
Step 27: (3R)-3-Hydroxypalmitoyl-[acyl-carrier protein] <=> trans-Hexadec-2-enoyl-[acp]. (3R)-3-Hydroxypalmitoyl-[acyl-carrier protein] <=> trans-Hexadec-2-enoyl-[acp] + H2O (R04544, EC 4.2.1.59). Catalysed by 3-hydroxyacyl-[acyl-carrier protein] dehydratase / trans-2-decenoyl-[acyl-carrier protein] isomerase: fabA.
Step 28: trans-Hexadec-2-enoyl-[acp] <=> Hexadecanoyl-[acp]. Reaction R04969 or R04970.

## Reaction sequence 3 (genes listed for only part of it)
Step 1: L-Aspartate <=> 4-Phospho-L-aspartate. ATP + L-Aspartate <=> ADP + 4-Phospho-L-aspartate (R00480, EC 2.7.2.4). Catalysed by bifunctional aspartokinase / homoserine dehydrogenase 1: thrA (N2M06_10450).
Step 2: 4-Phospho-L-aspartate <=> L-Aspartate 4-semialdehyde. L-Aspartate 4-semialdehyde + Orthophosphate + NADP+ <=> 4-Phospho-L-aspartate + NADPH + H+ (R02291, EC 1.2.1.11). Catalysed by aspartate-semialdehyde dehydrogenase: asd (N2M06_04640).
Step 3: L-Aspartate 4-semialdehyde <=> (2S,4S)-4-Hydroxy-2,3,4,5-tetrahydrodipicolinate. Reaction R10147.
Step 4: (2S,4S)-4-Hydroxy-2,3,4,5-tetrahydrodipicolinate <=> 2,3,4,5-Tetrahydrodipicolinate. 2,3,4,5-Tetrahydrodipicolinate + NAD+ + H2O <=> (2S,4S)-4-Hydroxy-2,3,4,5-tetrahydrodipicolinate + NADH + H+ (R04198, EC 1.17.1.8). Catalysed by 4-hydroxy-tetrahydrodipicolinate reductase: dapB (N2M06_09845). Alternatively: 2,3,4,5-Tetrahydrodipicolinate + NADP+ + H2O <=> (2S,4S)-4-Hydroxy-2,3,4,5-tetrahydrodipicolinate + NADPH + H+ (R04199, EC 1.17.1.8). Catalysed by 4-hydroxy-tetrahydrodipicolinate reductase: dapB.
Step 5: 2,3,4,5-Tetrahydrodipicolinate <=> N-Succinyl-2-L-amino-6-oxoheptanedioate. Succinyl-CoA + 2,3,4,5-Tetrahydrodipicolinate + H2O <=> CoA + N-Succinyl-2-L-amino-6-oxoheptanedioate (R04365, EC 2.3.1.117). Catalysed by 2,3,4,5-tetrahydropyridine-2,6-dicarboxylate N-succinyltransferase: dapD (N2M06_10745).
Step 6: N-Succinyl-2-L-amino-6-oxoheptanedioate <=> N-Succinyl-LL-2,6-diaminoheptanedioate. N-Succinyl-LL-2,6-diaminoheptanedioate + 2-Oxoglutarate <=> N-Succinyl-2-L-amino-6-oxoheptanedioate + L-Glutamate (R04475, EC 2.6.1.17). Catalysed by acetylornithine/N-succinyldiaminopimelate aminotransferase: N2M06_04115.
Step 7: N-Succinyl-LL-2,6-diaminoheptanedioate <=> LL-2,6-Diaminoheptanedioate. N-Succinyl-LL-2,6-diaminoheptanedioate + H2O <=> Succinate + LL-2,6-Diaminoheptanedioate (R02734, EC 3.5.1.18). Catalysed by succinyl-diaminopimelate desuccinylase: dapE (N2M06_05935).
Step 8: LL-2,6-Diaminoheptanedioate <=> meso-2,6-Diaminoheptanedioate (R02735, EC 5.1.1.7). Catalysed by diaminopimelate epimerase: dapF (N2M06_00500).
Step 9: meso-2,6-Diaminoheptanedioate <=> L-Lysine. Reaction R00451.

## Reaction sequence 4 (genes listed for only part of it)
Step 1: 5-Phospho-alpha-D-ribose 1-diphosphate <=> 1-(5-Phospho-D-ribosyl)-ATP. 1-(5-Phospho-D-ribosyl)-ATP + Diphosphate <=> ATP + 5-Phospho-alpha-D-ribose 1-diphosphate (R01071, EC 2.4.2.17). Catalysed by ATP phosphoribosyltransferase: hisG (N2M06_08055).
Step 2: 1-(5-Phospho-D-ribosyl)-ATP <=> Phosphoribosyl-AMP. Reaction R04035.
Step 3: Phosphoribosyl-AMP <=> 5-(5-Phospho-D-ribosylaminoformimino)-1-(5-phosphoribosyl)-imidazole-4-carboxamide. Reaction R04037.
Step 4: 5-(5-Phospho-D-ribosylaminoformimino)-1-(5-phosphoribosyl)-imidazole-4-carboxamide <=> N-(5'-Phospho-D-1'-ribulosylformimino)-5-amino-1-(5''-phospho-D-ribosyl)-4-imidazolecarboxamide. Reaction R04640.
Step 5: N-(5'-Phospho-D-1'-ribulosylformimino)-5-amino-1-(5''-phospho-D-ribosyl)-4-imidazolecarboxamide <=> D-erythro-1-(Imidazol-4-yl)glycerol 3-phosphate. N-(5'-Phospho-D-1'-ribulosylformimino)-5-amino-1-(5''-phospho-D-ribosyl)-4-imidazolecarboxamide + L-Glutamine <=> D-erythro-1-(Imidazol-4-yl)glycerol 3-phosphate + 1-(5'-Phosphoribosyl)-5-amino-4-imidazolecarboxamide + L-Glutamate (R04558, EC 4.3.2.10). Catalysed by imidazole glycerol-phosphate synthase subunit HisH: hisH (N2M06_08075).
Step 6: D-erythro-1-(Imidazol-4-yl)glycerol 3-phosphate <=> 3-(Imidazol-4-yl)-2-oxopropyl phosphate. D-erythro-1-(Imidazol-4-yl)glycerol 3-phosphate <=> 3-(Imidazol-4-yl)-2-oxopropyl phosphate + H2O (R03457, EC 4.2.1.19). Catalysed by imidazoleglycerol-phosphate dehydratase / histidinol-phosphatase: hisB (N2M06_08070).
Step 7: 3-(Imidazol-4-yl)-2-oxopropyl phosphate <=> L-Histidinol phosphate. L-Histidinol phosphate + 2-Oxoglutarate <=> 3-(Imidazol-4-yl)-2-oxopropyl phosphate + L-Glutamate (R03243, EC 2.6.1.9). Catalysed by histidinol-phosphate aminotransferase: hisC (N2M06_06690), hisC (N2M06_08065).
Step 8: L-Histidinol phosphate <=> L-Histidinol. L-Histidinol phosphate + H2O <=> L-Histidinol + Orthophosphate (R03013, EC 3.1.3.15). Catalysed by imidazoleglycerol-phosphate dehydratase / histidinol-phosphatase: hisB.
Step 9: L-Histidinol <=> L-Histidinal. L-Histidinol + NAD+ <=> L-Histidinal + NADH + H+ (R03012, EC 1.1.1.23). Catalysed by histidinol dehydrogenase: hisD (N2M06_08060).
Step 10: L-Histidinal <=> L-Histidine. L-Histidinal + H2O + NAD+ <=> L-Histidine + NADH + H+ (R01163, EC 1.1.1.23). Catalysed by histidinol dehydrogenase: hisD.

## Reaction sequence 5 (genes listed for only part of it)
Step 1: 5-Phospho-alpha-D-ribose 1-diphosphate + L-Glutamine <=> 5-Phosphoribosylamine. 5-Phosphoribosylamine + Diphosphate + L-Glutamate <=> L-Glutamine + 5-Phospho-alpha-D-ribose 1-diphosphate + H2O (R01072, EC 2.4.2.14). Catalysed by amidophosphoribosyltransferase: purF (N2M06_10650).
Step 2: 5-Phosphoribosylamine <=> 5'-Phosphoribosylglycinamide. Reaction R04144.
Step 3: 5'-Phosphoribosylglycinamide <=> 5'-Phosphoribosyl-N-formylglycinamide. Reaction R04325 or R06974.
Step 4: 5'-Phosphoribosyl-N-formylglycinamide <=> 2-(Formamido)-N1-(5'-phosphoribosyl)acetamidine. ATP + 5'-Phosphoribosyl-N-formylglycinamide + L-Glutamine + H2O <=> ADP + Orthophosphate + 2-(Formamido)-N1-(5'-phosphoribosyl)acetamidine + L-Glutamate (R04463, EC 6.3.5.3). Catalysed by phosphoribosylformylglycinamidine synthase: purL (N2M06_11180).
Step 5: 2-(Formamido)-N1-(5'-phosphoribosyl)acetamidine <=> Aminoimidazole ribotide. ATP + 2-(Formamido)-N1-(5'-phosphoribosyl)acetamidine <=> ADP + Orthophosphate + Aminoimidazole ribotide (R04208, EC 6.3.3.1). Catalysed by phosphoribosylformylglycinamidine cyclo-ligase: purM (N2M06_11460).
Step 6: Aminoimidazole ribotide <=> 5-Carboxyamino-1-(5-phospho-D-ribosyl)imidazole. ATP + Aminoimidazole ribotide + HCO3- <=> ADP + Orthophosphate + 5-Carboxyamino-1-(5-phospho-D-ribosyl)imidazole (R07404, EC 6.3.4.18). Catalysed by 5-(carboxyamino)imidazole ribonucleotide synthase: purK (N2M06_09760).
Step 7: 5-Carboxyamino-1-(5-phospho-D-ribosyl)imidazole <=> 1-(5-Phospho-D-ribosyl)-5-amino-4-imidazolecarboxylate. Reaction R07405.
Step 8: 1-(5-Phospho-D-ribosyl)-5-amino-4-imidazolecarboxylate <=> 1-(5'-Phosphoribosyl)-5-amino-4-(N-succinocarboxamide)-imidazole. Reaction R04591.
Step 9: 1-(5'-Phosphoribosyl)-5-amino-4-(N-succinocarboxamide)-imidazole <=> 1-(5'-Phosphoribosyl)-5-amino-4-imidazolecarboxamide. 1-(5'-Phosphoribosyl)-5-amino-4-(N-succinocarboxamide)-imidazole <=> Fumarate + 1-(5'-Phosphoribosyl)-5-amino-4-imidazolecarboxamide (R04559, EC 4.3.2.2). Catalysed by adenylosuccinate lyase: purB (N2M06_10960).
Step 10: 1-(5'-Phosphoribosyl)-5-amino-4-imidazolecarboxamide <=> 1-(5'-Phosphoribosyl)-5-formamido-4-imidazolecarboxamide. 10-Formyltetrahydrofolate + 1-(5'-Phosphoribosyl)-5-amino-4-imidazolecarboxamide <=> Tetrahydrofolate + 1-(5'-Phosphoribosyl)-5-formamido-4-imidazolecarboxamide (R04560, EC 2.1.2.3). Catalysed by phosphoribosylaminoimidazolecarboxamide formyltransferase / IMP cyclohydrolase: purH (N2M06_04165).
Step 11: 1-(5'-Phosphoribosyl)-5-formamido-4-imidazolecarboxamide <=> IMP. IMP + H2O <=> 1-(5'-Phosphoribosyl)-5-formamido-4-imidazolecarboxamide (R01127, EC 3.5.4.10). Catalysed by phosphoribosylaminoimidazolecarboxamide formyltransferase / IMP cyclohydrolase: purH.

## Reaction sequence 6 (genes listed for only part of it)
Step 1: UDP-N-acetyl-alpha-D-glucosamine <=> UDP-3-O-(3-hydroxytetradecanoyl)-N-acetylglucosamine. (3R)-3-Hydroxytetradecanoyl-[acyl-carrier protein] + UDP-N-acetyl-alpha-D-glucosamine <=> Acyl-carrier protein + UDP-3-O-(3-hydroxytetradecanoyl)-N-acetylglucosamine (R04567, EC 2.3.1.129). Catalysed by UDP-N-acetylglucosamine acyltransferase: lpxA (N2M06_10870).
Step 2: UDP-3-O-(3-hydroxytetradecanoyl)-N-acetylglucosamine <=> UDP-3-O-(3-hydroxytetradecanoyl)-D-glucosamine. UDP-3-O-(3-hydroxytetradecanoyl)-N-acetylglucosamine + H2O <=> UDP-3-O-(3-hydroxytetradecanoyl)-D-glucosamine + Acetate (R04587, EC 3.5.1.108). Catalysed by UDP-3-O-[3-hydroxymyristoyl] N-acetylglucosamine deacetylase: lpxC (N2M06_14095).
Step 3: UDP-3-O-(3-hydroxytetradecanoyl)-D-glucosamine <=> UDP-2,3-bis(3-hydroxytetradecanoyl)glucosamine. Reaction R04550.
Step 4: UDP-2,3-bis(3-hydroxytetradecanoyl)glucosamine <=> Lipid X. Reaction R04549.
Step 5: UDP-2,3-bis(3-hydroxytetradecanoyl)glucosamine + Lipid X <=> Lipid A disaccharide. UDP-2,3-bis(3-hydroxytetradecanoyl)glucosamine + Lipid X <=> UDP + Lipid A disaccharide (R04606, EC 2.4.1.182). Catalysed by lipid-A-disaccharide synthase: lpxB (N2M06_10865).
Step 6: Lipid A disaccharide <=> 2,3,2'3'-Tetrakis(3-hydroxytetradecanoyl)-D-glucosaminyl-1,6-beta-D-glucosamine 1,4'-bisphosphate. ATP + Lipid A disaccharide <=> ADP + 2,3,2'3'-Tetrakis(3-hydroxytetradecanoyl)-D-glucosaminyl-1,6-beta-D-glucosamine 1,4'-bisphosphate (R04657, EC 2.7.1.130). Catalysed by tetraacyldisaccharide 4'-kinase: lpxK (N2M06_09035).
Step 7: 2,3,2'3'-Tetrakis(3-hydroxytetradecanoyl)-D-glucosaminyl-1,6-beta-D-glucosamine 1,4'-bisphosphate <=> 3-Deoxy-D-manno-octulosonyl-lipid IV(A). 2,3,2'3'-Tetrakis(3-hydroxytetradecanoyl)-D-glucosaminyl-1,6-beta-D-glucosamine 1,4'-bisphosphate + CMP-3-deoxy-D-manno-octulosonate <=> 3-Deoxy-D-manno-octulosonyl-lipid IV(A) + CMP (R04658, EC 2.4.99.12). Catalysed by 3-deoxy-D-manno-octulosonic-acid transferase: waaA (N2M06_15020).
Step 8: 3-Deoxy-D-manno-octulosonyl-lipid IV(A) <=> KDO2-lipid IVA. 3-Deoxy-D-manno-octulosonyl-lipid IV(A) + CMP-3-deoxy-D-manno-octulosonate <=> KDO2-lipid IVA + CMP (R05074, EC 2.4.99.13). Catalysed by 3-deoxy-D-manno-octulosonic-acid transferase: waaA.
Step 9: KDO2-lipid IVA <=> Lauroyl-KDO2-lipid IV(A). Reaction R05146.
Step 10: Lauroyl-KDO2-lipid IV(A) <=> KDO2-lipid A. Tetradecanoyl-[acp] + Lauroyl-KDO2-lipid IV(A) <=> KDO2-lipid A + Acyl-carrier protein (R05075, EC 2.3.1.243). Catalysed by lauroyl-Kdo2-lipid IVA myristoyltransferase: lpxM (N2M06_08715).

## Reaction sequence 7 (genes listed for only part of it)
Step 1: Oxaloacetate + Propanoyl-CoA <=> 2-Methylcitrate. 2-Methylcitrate + CoA <=> Propanoyl-CoA + Oxaloacetate + H2O (R00931, EC 2.3.3.5). Catalysed by 2-methylcitrate synthase: prpC (N2M06_08225).
Step 2: 2-Methylcitrate <=> 2-Methyl-trans-aconitate. 2-Methylcitrate <=> 2-Methyl-trans-aconitate + H2O (R11263, EC 4.2.1.117). Catalysed by 2-methylcitrate dehydratase (2-methyl-trans-aconitate forming): acnD (N2M06_08220).
Step 3: 2-Methyl-trans-aconitate <=> (Z)-But-2-ene-1,2,3-tricarboxylate (R11264, EC 5.3.3.-). Catalysed by 2-methylaconitate isomerase: prpF (N2M06_08215).
Step 4: (Z)-But-2-ene-1,2,3-tricarboxylate <=> (2S,3R)-3-Hydroxybutane-1,2,3-tricarboxylate. (2S,3R)-3-Hydroxybutane-1,2,3-tricarboxylate <=> (Z)-But-2-ene-1,2,3-tricarboxylate + H2O (R04425, EC 4.2.1.99). Catalysed by aconitate hydratase 2 / 2-methylisocitrate dehydratase: acnB (N2M06_03270).
Step 5: (2S,3R)-3-Hydroxybutane-1,2,3-tricarboxylate <=> Succinate. (2S,3R)-3-Hydroxybutane-1,2,3-tricarboxylate <=> Pyruvate + Succinate (R00409, EC 4.1.3.30). Catalysed by methylisocitrate lyase: prpB (N2M06_08230).
Step 6: Succinate <=> Fumarate. Quinone + Succinate <=> Hydroquinone + Fumarate (R02164, EC 1.3.5.1). Catalysed by succinate dehydrogenase flavoprotein subunit: sdhA (N2M06_09000); succinate dehydrogenase membrane anchor subunit: sdhD (N2M06_09005); succinate dehydrogenase flavoprotein subunit: frdA (N2M06_12350); succinate dehydrogenase subunit D: frdD (N2M06_12335).
Step 7: Fumarate <=> (S)-Malate. Reaction R01082.
Step 8: (S)-Malate <=> Oxaloacetate. (S)-Malate + NAD+ <=> Oxaloacetate + NADH + H+ (R00342, EC 1.1.1.37). Catalysed by malate dehydrogenase: mdh (N2M06_03355).

## Reaction sequence 8
Step 1: L-Glutamine <=> Carbamoyl phosphate. 2 ATP + L-Glutamine + HCO3- + H2O <=> 2 ADP + Orthophosphate + L-Glutamate + Carbamoyl phosphate (R00575, EC 6.3.5.5). Catalysed by carbamoyl-phosphate synthase large subunit: carB (N2M06_09835); carbamoyl-phosphate synthase small subunit: carA (N2M06_09840).
Step 2: Carbamoyl phosphate <=> N-Carbamoyl-L-aspartate. Carbamoyl phosphate + L-Aspartate <=> Orthophosphate + N-Carbamoyl-L-aspartate (R01397, EC 2.1.3.2). Catalysed by aspartate carbamoyltransferase catalytic subunit: pyrB (N2M06_13060); aspartate carbamoyltransferase regulatory subunit: pyrI (N2M06_13065).
Step 3: N-Carbamoyl-L-aspartate <=> (S)-Dihydroorotate. (S)-Dihydroorotate + H2O <=> N-Carbamoyl-L-aspartate (R01993, EC 3.5.2.3). Catalysed by dihydroorotase: pyrC (N2M06_02005).
Step 4: (S)-Dihydroorotate <=> Orotate. (S)-Dihydroorotate + Quinone <=> Orotate + Hydroquinone (R01868, EC 1.3.5.2). Catalysed by dihydroorotate dehydrogenase: pyrD (N2M06_07695).
Step 5: Orotate + 5-Phospho-alpha-D-ribose 1-diphosphate <=> Orotidine 5'-phosphate. Orotidine 5'-phosphate + Diphosphate <=> Orotate + 5-Phospho-alpha-D-ribose 1-diphosphate (R01870, EC 2.4.2.10). Catalysed by orotate phosphoribosyltransferase: pyrE (N2M06_15090).
Step 6: Orotidine 5'-phosphate <=> UMP. Orotidine 5'-phosphate <=> UMP + CO2 (R00965, EC 4.1.1.23). Catalysed by orotidine-5'-phosphate decarboxylase: pyrF (N2M06_09350).

## Reaction sequence 9
Step 1: L-Aspartate <=> 4-Phospho-L-aspartate. Reaction R00480 (thrA), as in step 1 of reaction sequence 3.
Step 2: 4-Phospho-L-aspartate <=> L-Aspartate 4-semialdehyde. Reaction R02291 (asd), as in step 2 of reaction sequence 3.
Step 3: L-Aspartate 4-semialdehyde <=> L-Homoserine. L-Homoserine + NAD+ <=> L-Aspartate 4-semialdehyde + NADH + H+ (R01773, EC 1.1.1.3). Catalysed by bifunctional aspartokinase / homoserine dehydrogenase 1: thrA. Alternatively: L-Homoserine + NADP+ <=> L-Aspartate 4-semialdehyde + NADPH + H+ (R01775, EC 1.1.1.3). Catalysed by bifunctional aspartokinase / homoserine dehydrogenase 1: thrA.
Step 4: L-Homoserine <=> O-Phospho-L-homoserine. ATP + L-Homoserine <=> ADP + O-Phospho-L-homoserine (R01771, EC 2.7.1.39). Catalysed by homoserine kinase: thrB (N2M06_10445).
Step 5: O-Phospho-L-homoserine <=> L-Threonine. O-Phospho-L-homoserine + H2O <=> L-Threonine + Orthophosphate (R01466, EC 4.2.3.1). Catalysed by threonine synthase: thrC (N2M06_10440).

The pathway described above: Metabolic pathways - Oceanimonas sp. AH20CE76
KEGG pathway ocj01100
Class: Pathway map
